Pathway: Microbial metabolism in diverse environments - Wolbachia endosymbiont of Howardula sp. HA_SPA
KEGG pathway wenh01120
Organism: Wolbachia endosymbiont of Howardula sp. HA_SPA (Prokaryotes > Bacteria > Alphaproteobacteria > Wolbachia)
Derived from the reference map by orthology, which does not show that the pathway is active here.
Only part of this genome's gene assignments is listed here.
Class: Pathway map

[Pentose phosphate pathway, non-oxidative phase, fructose-6P => ribose-5P (module M00007, partly present)]
1) D-Fructose 6-phosphate + D-Glyceraldehyde 3-phosphate <=> D-Erythrose 4-phosphate + D-Xylulose 5-phosphate (R01067, EC 2.2.1.1). Catalysed by transketolase: tkt (MC061_02030).
2) D-Erythrose 4-phosphate + D-Fructose 6-phosphate <=> Sedoheptulose 7-phosphate + D-Glyceraldehyde 3-phosphate. Reaction R08575.
3) Sedoheptulose 7-phosphate + D-Glyceraldehyde 3-phosphate <=> D-Ribose 5-phosphate + D-Xylulose 5-phosphate (R01641, EC 2.2.1.1). Catalysed by transketolase: tkt.
4) D-Xylulose 5-phosphate <=> D-Ribulose 5-phosphate. D-Ribulose 5-phosphate <=> D-Xylulose 5-phosphate (R01529, EC 5.1.3.1). Catalysed by ribulose-phosphate 3-epimerase: rpe (MC061_00880).
5) D-Ribulose 5-phosphate <=> D-Ribose 5-phosphate. Reaction R01056.

[Further reactions]
Propanoyl-CoA <=> (S)-Methylmalonyl-CoA. ATP + Propanoyl-CoA + HCO3- <=> ADP + Orthophosphate + (S)-Methylmalonyl-CoA (R01859, EC 6.4.1.3). Catalysed by propionyl-CoA carboxylase beta subunit: MC061_01875.
Succinate <=> Fumarate. Quinone + Succinate <=> Hydroquinone + Fumarate (R02164, EC 1.3.5.1). Catalysed by succinate dehydrogenase flavoprotein subunit: sdhA (MC061_01485); succinate dehydrogenase iron-sulfur subunit: sdhB (MC061_01310); succinate dehydrogenase cytochrome b subunit: sdhC (MC061_02390); succinate dehydrogenase membrane anchor subunit: sdhD (MC061_02395).
Fumarate <=> (S)-Malate. (S)-Malate <=> Fumarate + H2O (R01082, EC 4.2.1.2). Catalysed by fumarate hydratase, class II: fumC (MC061_00405).
Pyruvate <=> Phosphoenolpyruvate. ATP + Pyruvate + Orthophosphate <=> AMP + Phosphoenolpyruvate + Diphosphate (R00206, EC 2.7.9.1). Catalysed by pyruvate, orthophosphate dikinase: ppdK (MC061_01290).
Oxaloacetate <=> (S)-Malate. (S)-Malate + NAD+ <=> Oxaloacetate + NADH + H+ (R00342, EC 1.1.1.37). Catalysed by malate dehydrogenase: mdh (MC061_00910).
Succinate <=> Succinyl-CoA. ATP + Succinate + CoA <=> ADP + Orthophosphate + Succinyl-CoA (R00405, EC 6.2.1.5). Catalysed by succinyl-CoA synthetase alpha subunit: sucD (MC061_01840); succinyl-CoA synthetase beta subunit: sucC (MC061_01845).
D-Fructose 1,6-bisphosphate <=> D-Fructose 6-phosphate. D-Fructose 1,6-bisphosphate + H2O <=> D-Fructose 6-phosphate + Orthophosphate (R00762, EC 3.1.3.11). Catalysed by fructose-1,6-bisphosphatase II: glpX (MC061_01295).
Glycine <=> L-Serine. 5,10-Methylenetetrahydrofolate + Glycine + H2O <=> Tetrahydrofolate + L-Serine (R00945, EC 2.1.2.1). Catalysed by glycine hydroxymethyltransferase: MC061_00265.
2-Phospho-D-glycerate <=> Phosphoenolpyruvate. 2-Phospho-D-glycerate <=> Phosphoenolpyruvate + H2O (R00658, EC 4.2.1.11). Catalysed by enolase 1/2/3: eno (MC061_00200).
(2R)-3-Sulfolactate <=> 3-Sulfopyruvate. (2R)-3-Sulfolactate + NAD+ <=> 3-Sulfopyruvate + NADH + H+ (R07136, EC 1.1.1.37). Catalysed by malate dehydrogenase: mdh.
Pyruvate <=> Acetyl-CoA. Pyruvate + CoA + NAD+ <=> Acetyl-CoA + CO2 + NADH + H+ (R00209, EC 1.2.1.104). Catalysed by pyruvate dehydrogenase E1 component subunit alpha: pdhA (MC061_02045); dihydrolipoyl dehydrogenase: lpdA (MC061_01135), lpdA (MC061_01145).
L-Glutamate <=> 2-Oxoglutarate. L-Glutamate + NAD+ + H2O <=> 2-Oxoglutarate + Ammonia + NADH + H+ (R00243, EC 1.4.1.2). Catalysed by glutamate dehydrogenase: MC061_02080.
2-Oxoglutarate <=> Succinyl-CoA. 2-Oxoglutarate + CoA + NAD+ <=> Succinyl-CoA + CO2 + NADH + H+ (R08549, EC 1.2.1.105). Catalysed by dihydrolipoyl dehydrogenase: lpdA; 2-oxoglutarate dehydrogenase E2 component (dihydrolipoamide succinyltransferase): odhB (MC061_01690).
L-Glutamate <=> L-Glutamyl-tRNA(Glu). tRNA(Glu) + L-Glutamate + ATP <=> L-Glutamyl-tRNA(Glu) + Diphosphate + AMP (R05578, EC 6.1.1.17). Catalysed by glutamyl-tRNA synthetase: gltX (MC061_01510), gltX (MC061_01725).
5-Aminolevulinate <=> Porphobilinogen. 2 5-Aminolevulinate <=> Porphobilinogen + 2 H2O (R00036, EC 4.2.1.24). Catalysed by porphobilinogen synthase: hemB (MC061_01970).
Porphobilinogen <=> Hydroxymethylbilane. 4 Porphobilinogen + H2O <=> Hydroxymethylbilane + 4 Ammonia (R00084, EC 2.5.1.61). Catalysed by hydroxymethylbilane synthase: hemC (MC061_02250).
D-Ribose 5-phosphate <=> 5-Phospho-alpha-D-ribose 1-diphosphate. ATP + D-Ribose 5-phosphate <=> AMP + 5-Phospho-alpha-D-ribose 1-diphosphate (R01049, EC 2.7.6.1). Catalysed by ribose-phosphate pyrophosphokinase: MC061_00410.
L-Serine <=> 5,10-Methylenetetrahydromethanopterin. L-Serine + 5,6,7,8-Tetrahydromethanopterin <=> 5,10-Methylenetetrahydromethanopterin + Glycine + H2O (R09099, EC 2.1.2.1). Catalysed by glycine hydroxymethyltransferase: MC061_00265.
2-Phospho-D-glycerate <=> 3-Phospho-D-glycerate (R01518, EC 5.4.2.12). Catalysed by 2,3-bisphosphoglycerate-independent phosphoglycerate mutase: gpmI (MC061_02430).

[Modules complete in this genome]
CAM (Crassulacean acid metabolism), light (M00169)
